Pyruvate metabolism in Bacteroides fluxus YIT 12057
Subsystem of EMBL GEMs Bacteroides fluxus YIT 12057, a genome-scale metabolic model of Bacteroides fluxus YIT 12057. It holds 6 reactions and 8 genes.
The model file names no subsystems; reactions are grouped by the subsystem or pathway that their identifiers have in BiGG, VMH, KEGG or MetaCyc, so a group may be only a fragment of its pathway.

reaction | equation | compartment | EC | gene rule | PMID
Acetate kinase | Acetate + ATP ⇌ Acetyl phosphate + ADP | cytosol | 2.7.2.15 | purT or HMPREF9446_RS14790 | -
Phosphotransacetylase | Acetyl-CoA + Phosphate ⇌ Acetyl phosphate + CoA | cytosol | 2.3.1.8 | HMPREF9446_RS01515 or pta | -
Aldose reductase (acetol) | Acetol + H+ + NADPH → (S)-Propane-1,2-diol + NADP+ | cytosol | - | - | -
D-lactate dehydrogenase | D-Lactate + NAD+ ⇌ H+ + NADH + Pyruvate | cytosol | 1.1.1.28 | HMPREF9446_RS07845 | -
Pyruvate formate lyase | CoA + Pyruvate → Acetyl-CoA + Formate | cytosol | 2.3.1.54 | pflB or (pflB and pflA) | -
Oxaloacetate decarboxylase | H+ + Oxaloacetate → CO2 + Pyruvate | cytosol | 4.1.1.3 | HMPREF9446_RS00060 | -